Glycerophospholipid metabolism in Blautia nov ERR2230099 (part 2 of 2)
Subsystem of AGORA2 Blautia nov ERR2230099, a genome-scale metabolic model of Blautia nov ERR2230099, version 2.01. It holds 174 reactions and 21 genes.

- CDP-1,2-dianteisoheptadecanoylglycerol (14-methyl-hexadecanoyl, anteiso-C17) + Glycerol 3-phosphate → CMP + H+ + Phosphatidylglycerophosphate (14-methyl-hexadecanoyl, anteiso-C17) in the cytosol. anteisoheptadecanoyl-CDPdiacylglycerolsn-glycerol-3-phosphate 3-phosphatidyltransferase (EC 2.7.8.5), encoded by ERR2230099.contigs.RAST.CDS.2358 or ERR2230099.contigs.RAST.CDS.2602 or ERR2230099.contigs.RAST.CDS.3845.
- H2O + Phosphatidylglycerophosphate (14-methyl-hexadecanoyl, anteiso-C17) → Phosphatidylglycerol (14-methyl-hexadecanoyl, anteiso-C17) + phosphate in the cytosol. anteisoheptadecanoyl-Phosphatidylglycerophosphate phosphohydrolase (EC 3.1.3.27), encoded by ERR2230099.contigs.RAST.CDS.868.
- CDP-1,2-dianteisoheptadecanoylglycerol (14-methyl-hexadecanoyl, anteiso-C17) + L-serine → CMP + H+ + Phosphatidylserine (14-methyl-hexadecanoyl, anteiso-C17) in the cytosol. anteisoheptadecanoyl-CDPdiacylglycerol-serine O-phosphatidyltransferase (EC 2.7.8.8), encoded by ERR2230099.contigs.RAST.CDS.1829.
- H+ + Phosphatidylserine (14-methyl-hexadecanoyl, anteiso-C17) → CO2 + Phosphatidylethanolamine (14-methyl-hexadecanoyl, anteiso-C17) in the cytosol. anteisoheptadecanoyl-phosphatidylserine decarboxylase (EC 4.1.1.65), encoded by ERR2230099.contigs.RAST.CDS.1830.
- Glycerol 3-phosphate + H+ + fa1coa,Iso-C14:0 CoA Isotetradecanoyl-CoA → 1-isotetradecanoyl-sn-glycerol 3-phosphate (12-methyl-tridecanoyl, iso-C14) + CoA in the cytosol. isotetradecanoyl-glycerol-3-phosphate O-acyltransferase (EC 2.3.1.15), encoded by ERR2230099.contigs.RAST.CDS.1676 and ERR2230099.contigs.RAST.CDS.1619.
- 1-isotetradecanoyl-sn-glycerol 3-phosphate (12-methyl-tridecanoyl, iso-C14) + fa1coa,Iso-C14:0 CoA Isotetradecanoyl-CoA → CoA + H+ + 1,2-diisotetradecanoyl-sn-glycerol 3-phosphate (12-methyl-tridecanoyl, iso-C14) in the cytosol. isotetradecanoyl-1-acylglycerol-3-phosphate O-acyltransferase (EC 2.3.1.51), encoded by ERR2230099.contigs.RAST.CDS.2911 or ERR2230099.contigs.RAST.CDS.1426.
- CTP + H+ + 1,2-diisotetradecanoyl-sn-glycerol 3-phosphate (12-methyl-tridecanoyl, iso-C14) → CDP-1,2-diisotetradecanoylglycerol (12-methyl-tridecanoyl, iso-C14) + Diphosphate in the cytosol. isotetradecanoyl-phosphatidate cytidylyltransferase (EC 2.7.7.41), encoded by ERR2230099.contigs.RAST.CDS.2284.
- CDP-1,2-diisotetradecanoylglycerol (12-methyl-tridecanoyl, iso-C14) + Glycerol 3-phosphate → CMP + H+ + Phosphatidylglycerophosphate (12-methyltridecanoyl, iso-C14) in the cytosol. isotetradecanoyl-CDPdiacylglycerolsn-glycerol-3-phosphate 3-phosphatidyltransferase (EC 2.7.8.5), encoded by ERR2230099.contigs.RAST.CDS.3845 or ERR2230099.contigs.RAST.CDS.2602 or ERR2230099.contigs.RAST.CDS.2358.
- H2O + Phosphatidylglycerophosphate (12-methyltridecanoyl, iso-C14) → Phosphatidylglycerol (12-methyltridecanoyl, iso-C14) + phosphate in the cytosol. isotetradecanoyl-Phosphatidylglycerophosphate phosphohydrolase (EC 3.1.3.27), encoded by ERR2230099.contigs.RAST.CDS.868.
- CDP-1,2-diisotetradecanoylglycerol (12-methyl-tridecanoyl, iso-C14) + L-serine → CMP + H+ + Phosphatidylserine (12-methyl-tridecanoyl, iso-C14) in the cytosol. isotetradecanoyl-CDPdiacylglycerol-serine O-phosphatidyltransferase (EC 2.7.8.8), encoded by ERR2230099.contigs.RAST.CDS.1829.
- H+ + Phosphatidylserine (12-methyl-tridecanoyl, iso-C14) → CO2 + Phosphatidylethanolamine (12-methyl-tridecanoyl, iso-C14) in the cytosol. isotetradecanoyl-phosphatidylserine decarboxylase (EC 4.1.1.65), encoded by ERR2230099.contigs.RAST.CDS.1830.
- Glycerol 3-phosphate + H+ + fa3coa,Iso-C15:0 CoA Isopentadecanoyl-CoA → 1-isopentadecanoyl-sn-glycerol 3-phosphate (13-methyl-tetradecanoyl, iso-C15) + CoA in the cytosol. isopentadecanoyl-glycerol-3-phosphate O-acyltransferase (EC 2.3.1.15), encoded by ERR2230099.contigs.RAST.CDS.1619 and ERR2230099.contigs.RAST.CDS.1676.
- 1-isopentadecanoyl-sn-glycerol 3-phosphate (13-methyl-tetradecanoyl, iso-C15) + fa3coa,Iso-C15:0 CoA Isopentadecanoyl-CoA → CoA + H+ + 1,2-diisopentadecanoyl-sn-glycerol 3-phosphate (13-methyl-tetradecanoyl, iso-C15) in the cytosol. isopentadecanoyl-1-acylglycerol-3-phosphate O-acyltransferase (EC 2.3.1.51), encoded by ERR2230099.contigs.RAST.CDS.1426 or ERR2230099.contigs.RAST.CDS.2911.
- CTP + H+ + 1,2-diisopentadecanoyl-sn-glycerol 3-phosphate (13-methyl-tetradecanoyl, iso-C15) → CDP-1,2-diisopentadecanoylglycerol (13-methyl-tetradecanoyl, iso-C15) + Diphosphate in the cytosol. isopentadecanoyl-phosphatidate cytidylyltransferase (EC 2.7.7.41), encoded by ERR2230099.contigs.RAST.CDS.2284.
- CDP-1,2-diisopentadecanoylglycerol (13-methyl-tetradecanoyl, iso-C15) + Glycerol 3-phosphate → CMP + H+ + Phosphatidylglycerophosphate (13-methyltetradecanoyl, iso-C15) in the cytosol. isopentadecanoyl-CDPdiacylglycerolsn-glycerol-3-phosphate 3-phosphatidyltransferase (EC 2.7.8.5), encoded by ERR2230099.contigs.RAST.CDS.2358 or ERR2230099.contigs.RAST.CDS.3845 or ERR2230099.contigs.RAST.CDS.2602.
- H2O + Phosphatidylglycerophosphate (13-methyltetradecanoyl, iso-C15) → Phosphatidylglycerol (13-methyltetradecanoyl, iso-C15) + phosphate in the cytosol. isopentadecanoyl-Phosphatidylglycerophosphate phosphohydrolase (EC 3.1.3.27), encoded by ERR2230099.contigs.RAST.CDS.868.
- CDP-1,2-diisopentadecanoylglycerol (13-methyl-tetradecanoyl, iso-C15) + L-serine → CMP + H+ + Phosphatidylserine (13-methyl-tetradecanoyl, iso-C15) in the cytosol. isopentadecanoyl-CDPdiacylglycerol-serine O-phosphatidyltransferase (EC 2.7.8.8), encoded by ERR2230099.contigs.RAST.CDS.1829.
- H+ + Phosphatidylserine (13-methyl-tetradecanoyl, iso-C15) → CO2 + Phosphatidylethanolamine (13-methyl-tetradecanoyl, iso-C15) in the cytosol. isopentadecanoyl-phosphatidylserine decarboxylase (EC 4.1.1.65), encoded by ERR2230099.contigs.RAST.CDS.1830.
- Glycerol 3-phosphate + H+ + fa6coa,Iso-C16:0 CoA Isohexadecanoyl-CoA → 1-isohexadecanoyl-sn-glycerol 3-phosphate (14-methyl-pentadecanoyl, iso-C16) + CoA in the cytosol. isohexadecanoyl-glycerol-3-phosphate O-acyltransferase (EC 2.3.1.15), encoded by ERR2230099.contigs.RAST.CDS.1676 and ERR2230099.contigs.RAST.CDS.1619.
- 1-isohexadecanoyl-sn-glycerol 3-phosphate (14-methyl-pentadecanoyl, iso-C16) + fa6coa,Iso-C16:0 CoA Isohexadecanoyl-CoA → CoA + H+ + 1,2-diisohexadecanoyl-sn-glycerol 3-phosphate (14-methyl-pentadecanoyl, iso-C16) in the cytosol. isohexadecanoyl-1-acylglycerol-3-phosphate O-acyltransferase (EC 2.3.1.51), encoded by ERR2230099.contigs.RAST.CDS.2911 or ERR2230099.contigs.RAST.CDS.1426.
- CTP + H+ + 1,2-diisohexadecanoyl-sn-glycerol 3-phosphate (14-methyl-pentadecanoyl, iso-C16) → CDP-1,2-diisohexadecanoylglycerol (14-methyl-pentadecanoyl, iso-C16) + Diphosphate in the cytosol. isohexadecanoyl-phosphatidate cytidylyltransferase (EC 2.7.7.41), encoded by ERR2230099.contigs.RAST.CDS.2284.
- CDP-1,2-diisohexadecanoylglycerol (14-methyl-pentadecanoyl, iso-C16) + Glycerol 3-phosphate → CMP + H+ + Phosphatidylglycerophosphate (14-methylpentadecanoyl, iso-C16) in the cytosol. isohexadecanoyl-CDPdiacylglycerolsn-glycerol-3-phosphate 3-phosphatidyltransferase (EC 2.7.8.5), encoded by ERR2230099.contigs.RAST.CDS.2602 or ERR2230099.contigs.RAST.CDS.3845 or ERR2230099.contigs.RAST.CDS.2358.
- H2O + Phosphatidylglycerophosphate (14-methylpentadecanoyl, iso-C16) → Phosphatidylglycerol (14-methylpentadecanoyl, iso-C16) + phosphate in the cytosol. isohexadecanoyl-Phosphatidylglycerophosphate phosphohydrolase (EC 3.1.3.27), encoded by ERR2230099.contigs.RAST.CDS.868.
- CDP-1,2-diisohexadecanoylglycerol (14-methyl-pentadecanoyl, iso-C16) + L-serine → CMP + H+ + Phosphatidylserine (14-methyl-pentadecanoyl, iso-C16) in the cytosol. isohexadecanoyl-CDPdiacylglycerol-serine O-phosphatidyltransferase (EC 2.7.8.8), encoded by ERR2230099.contigs.RAST.CDS.1829.
- H+ + Phosphatidylserine (14-methyl-pentadecanoyl, iso-C16) → CO2 + Phosphatidylethanolamine (14-methyl-pentadecanoyl, iso-C16) in the cytosol. isohexadecanoyl-phosphatidylserine decarboxylase (EC 4.1.1.65), encoded by ERR2230099.contigs.RAST.CDS.1830.
- Glycerol 3-phosphate + fa11coa, Iso-C17:0 CoA Isoheptadecanoyl-CoA → 1-isoheptadecanoyl-sn-glycerol 3-phosphate (15-methyl-hexadecanoyl, iso-C17) + CoA in the cytosol. isoheptadecanoyl-glycerol-3-phosphate O-acyltransferase (EC 2.3.1.15), encoded by ERR2230099.contigs.RAST.CDS.1619 and ERR2230099.contigs.RAST.CDS.1676.
- 1-isoheptadecanoyl-sn-glycerol 3-phosphate (15-methyl-hexadecanoyl, iso-C17) + fa11coa, Iso-C17:0 CoA Isoheptadecanoyl-CoA → CoA + 1,2-diisoheptadecanoyl-sn-glycerol 3-phosphate (15-methyl-hexadecanoyl, iso-C17) in the cytosol. isoheptadecanoyl-1-acylglycerol-3-phosphate O-acyltransferase (EC 2.3.1.51), encoded by ERR2230099.contigs.RAST.CDS.2911 or ERR2230099.contigs.RAST.CDS.1426.
- CTP + H+ + 1,2-diisoheptadecanoyl-sn-glycerol 3-phosphate (15-methyl-hexadecanoyl, iso-C17) → CDP-1,2-diisoheptadecanoylglycerol (15-methyl-hexadecanoyl, iso-C17) + Diphosphate in the cytosol. isoheptadecanoyl-phosphatidate cytidylyltransferase (EC 2.7.7.41), encoded by ERR2230099.contigs.RAST.CDS.2284.
- CDP-1,2-diisoheptadecanoylglycerol (15-methyl-hexadecanoyl, iso-C17) + Glycerol 3-phosphate → CMP + H+ + Phosphatidylglycerophosphate (15-methyl-hexadecanoyl, iso-C17) in the cytosol. isoheptadecanoyl-CDPdiacylglycerolsn-glycerol-3-phosphate 3-phosphatidyltransferase (EC 2.7.8.5), encoded by ERR2230099.contigs.RAST.CDS.2602 or ERR2230099.contigs.RAST.CDS.3845 or ERR2230099.contigs.RAST.CDS.2358.
- H2O + Phosphatidylglycerophosphate (15-methyl-hexadecanoyl, iso-C17) → Phosphatidylglycerol (15-methyl-hexadecanoyl, iso-C17) + phosphate in the cytosol. isoheptadecanoyl-Phosphatidylglycerophosphate phosphohydrolase (EC 3.1.3.27), encoded by ERR2230099.contigs.RAST.CDS.868.
- CDP-1,2-diisoheptadecanoylglycerol (15-methyl-hexadecanoyl, iso-C17) + L-serine → CMP + H+ + Phosphatidylserine (15-methyl-hexadecanoyl, iso-C17) in the cytosol. isoheptadecanoyl-CDPdiacylglycerol-serine O-phosphatidyltransferase (EC 2.7.8.8), encoded by ERR2230099.contigs.RAST.CDS.1829.
- H+ + Phosphatidylserine (15-methyl-hexadecanoyl, iso-C17) → CO2 + Phosphatidylethanolamine (15-methyl-hexadecanoyl, iso-C17) in the cytosol. isoheptadecanoyl-phosphatidylserine decarboxylase (EC 4.1.1.65), encoded by ERR2230099.contigs.RAST.CDS.1830.
- CTP + Glycerol 3-phosphate + H+ → CDPglycerol + Diphosphate in the cytosol. glycerol-3-phosphate cytidylyltransferase (EC 2.7.7.39), encoded by ERR2230099.contigs.RAST.CDS.2273.
- Glycerol 3-phosphate + NAD+ ⇌ Dihydroxyacetone phosphate + H+ + NADH in the cytosol. Glycerol-3-Phosphate Dehydrogenase (NAD) (EC 1.1.1.94), encoded by ERR2230099.contigs.RAST.CDS.1677.
- Glycerol 3-phosphate + NADP+ → Dihydroxyacetone phosphate + H+ + NADPH in the cytosol. glycerol-3-phosphate dehydrogenase (NADP) (EC 1.1.1.94), encoded by ERR2230099.contigs.RAST.CDS.1677.
- CDP-1,2-ditetradecanoylglycerol + L-serine → CMP + H+ + phosphatidylserine (ditetradecanoyl, n-C14:0) in the cytosol. Phosphatidylserine syntase (n-C14:0) (EC 2.7.8.8), encoded by ERR2230099.contigs.RAST.CDS.1829.
- H+ + phosphatidylserine (ditetradecanoyl, n-C14:0) → CO2 + phosphatidylethanolamine (ditetradecanoyl, n-C14:0) in the cytosol. Phosphatidylserine decarboxylase (n-C14:0) (EC 4.1.1.65), encoded by ERR2230099.contigs.RAST.CDS.1830.
- 1,2-Diacyl-sn-glycerol (didodecanoyl, n-C12:0) + ATP → ADP + H+ + 1,2-didodecanoyl-sn-glycerol 3-phosphate in the cytosol. diacylglycerol kinase (n-C12:0) (EC 2.7.1.107), encoded by ERR2230099.contigs.RAST.CDS.3804.
- 1,2-Diacyl-sn-glycerol (ditetradecanoyl, n-C14:0) + ATP → ADP + H+ + 1,2-ditetradecanoyl-sn-glycerol 3-phosphate in the cytosol. diacylglycerol kinase (n-C14:0) (EC 2.7.1.107), encoded by ERR2230099.contigs.RAST.CDS.3804.
- 1,2-Diacyl-sn-glycerol (ditetradec-7-enoyl, n-C14:1) + ATP → ADP + H+ + 1,2-ditetradec-7-enoyl-sn-glycerol 3-phosphate in the cytosol. diacylglycerol kinase (n-C14:1) (EC 2.7.1.107), encoded by ERR2230099.contigs.RAST.CDS.3804.
- 1,2-Diacyl-sn-glycerol (dihexadecanoyl, n-C16:0) + ATP → ADP + H+ + 1,2-dihexadecanoyl-sn-glycerol 3-phosphate in the cytosol. diacylglycerol kinase (n-C16:0) (EC 2.7.1.107), encoded by ERR2230099.contigs.RAST.CDS.3804.
- 1,2-Diacyl-sn-glycerol (dihexadec-9-enoyl, n-C16:1) + ATP → ADP + H+ + 1,2-dihexadec-9-enoyl-sn-glycerol 3-phosphate in the cytosol. diacylglycerol kinase (n-C16:1) (EC 2.7.1.107), encoded by ERR2230099.contigs.RAST.CDS.3804.
- 1,2-Diacyl-sn-glycerol (dioctadecanoyl, n-C18:0) + ATP → ADP + H+ + 1,2-dioctadecanoyl-sn-glycerol 3-phosphate in the cytosol. diacylglycerol kinase (n-C18:0) (EC 2.7.1.107), encoded by ERR2230099.contigs.RAST.CDS.3804.
- 1,2-Diacyl-sn-glycerol (dioctadec-11-enoyl, n-C18:1) + ATP → ADP + H+ + 1,2-dioctadec-11-enoyl-sn-glycerol 3-phosphate in the cytosol. diacylglycerol kinase (n-C18:1) (EC 2.7.1.107), encoded by ERR2230099.contigs.RAST.CDS.3804.
- 1,2-Dianteisoheptadecanoyl-sn-glycerol + ATP → ADP + H+ + 1,2-dianteisoheptadecanoyl-sn-glycerol 3-phosphate (14-methyl-hexadecanoyl, anteiso-C17) in the cytosol. anteisoheptadecanoyl-Diacylglycerol kinase (EC 2.7.1.107), encoded by ERR2230099.contigs.RAST.CDS.3804.
- 1,2-Dianteisopentadecanoyl-sn-glycerol + ATP → ADP + H+ + 1,2-dianteisopentadecanoyl-sn-glycerol 3-phosphate (12-methyl-tetradecanoyl, anteiso-C15) in the cytosol. anteisopentadecanoyl-Diacylglycerol kinase (EC 2.7.1.107), encoded by ERR2230099.contigs.RAST.CDS.3804.
- 1,2-Diisoheptadecanoyl-sn-glycerol + ATP → ADP + H+ + 1,2-diisoheptadecanoyl-sn-glycerol 3-phosphate (15-methyl-hexadecanoyl, iso-C17) in the cytosol. isoheptadecanoyl-Diacylglycerol kinase (EC 2.7.1.107), encoded by ERR2230099.contigs.RAST.CDS.3804.
- 1,2-Diisohexadecanoyl-sn-glycerol + ATP → ADP + H+ + 1,2-diisohexadecanoyl-sn-glycerol 3-phosphate (14-methyl-pentadecanoyl, iso-C16) in the cytosol. isohexadecanoyl-Diacylglycerol kinase (EC 2.7.1.107), encoded by ERR2230099.contigs.RAST.CDS.3804.
- 1,2-Diisopentadecanoyl-sn-glycerol + ATP → ADP + H+ + 1,2-diisopentadecanoyl-sn-glycerol 3-phosphate (13-methyl-tetradecanoyl, iso-C15) in the cytosol. isopentadecanoyl-Diacylglycerol kinase (EC 2.7.1.107), encoded by ERR2230099.contigs.RAST.CDS.3804.
- 1,2-Diisotetradecanoyl-sn-glycerol + ATP → ADP + H+ + 1,2-diisotetradecanoyl-sn-glycerol 3-phosphate (12-methyl-tridecanoyl, iso-C14) in the cytosol. isotetradecanoyl-Diacylglycerol kinase (EC 2.7.1.107), encoded by ERR2230099.contigs.RAST.CDS.3804.
- 1-Acyl-sn-glycero-3-phosphoethanolamine (n-C12:0) + H2O → laurate + sn-Glycero-3-phosphoethanolamine + H+ in the cytosol. Lysophospholipase L1 (2-acylglycerophosphoethanolamine, n-C12:0) (EC 3.1.1.5), encoded by ERR2230099.contigs.RAST.CDS.1270 or ERR2230099.contigs.RAST.CDS.732.
- 1-Acyl-sn-glycero-3-phosphoethanolamine (n-C14:0) + H2O → sn-Glycero-3-phosphoethanolamine + H+ + tetradecanoate (n-C14:0) in the cytosol. Lysophospholipase L1 (2-acylglycerophosphoethanolamine, n-C14:0) (EC 3.1.1.5), encoded by ERR2230099.contigs.RAST.CDS.732 or ERR2230099.contigs.RAST.CDS.1270.
- 1-Acyl-sn-glycero-3-phosphoethanolamine (n-C14:1) + H2O → sn-Glycero-3-phosphoethanolamine + H+ + tetradecenoate (n-C14:1) in the cytosol. Lysophospholipase L1 (2-acylglycerophosphoethanolamine, n-C14:1) (EC 3.1.1.5), encoded by ERR2230099.contigs.RAST.CDS.732 or ERR2230099.contigs.RAST.CDS.1270.
- 1-Acyl-sn-glycero-3-phosphoethanolamine (n-C16:0) + H2O → sn-Glycero-3-phosphoethanolamine + H+ + Hexadecanoate (n-C16:0) in the cytosol. Lysophospholipase L1 (2-acylglycerophosphoethanolamine, n-C16:0) (EC 3.1.1.5), encoded by ERR2230099.contigs.RAST.CDS.1270 or ERR2230099.contigs.RAST.CDS.732.
- 1-Acyl-sn-glycero-3-phosphoethanolamine (n-C16:1) + H2O → sn-Glycero-3-phosphoethanolamine + H+ + Hexadecenoate (n-C16:1) in the cytosol. Lysophospholipase L1 (2-acylglycerophosphoethanolamine, n-C16:1) (EC 3.1.1.5), encoded by ERR2230099.contigs.RAST.CDS.732 or ERR2230099.contigs.RAST.CDS.1270.
- 1-Acyl-sn-glycero-3-phosphoethanolamine (n-C18:0) + H2O → sn-Glycero-3-phosphoethanolamine + H+ + octadecanoate (n-C18:0) in the cytosol. Lysophospholipase L1 (2-acylglycerophosphoethanolamine, n-C18:0) (EC 3.1.1.5), encoded by ERR2230099.contigs.RAST.CDS.1270 or ERR2230099.contigs.RAST.CDS.732.
- 1-Acyl-sn-glycero-3-phosphoethanolamine (n-C18:1) + H2O → sn-Glycero-3-phosphoethanolamine + H+ + octadecenoate (n-C18:1) in the cytosol. Lysophospholipase L1 (2-acylglycerophosphoethanolamine, n-C18:1) (EC 3.1.1.5), encoded by ERR2230099.contigs.RAST.CDS.1270 or ERR2230099.contigs.RAST.CDS.732.
- 1-Acyl-sn-glycero-3-phosphoglycerol (n-C12:0) + H2O → laurate + Glycerophosphoglycerol + H+ in the cytosol. Lysophospholipase L1 (2-acylglycerophosphoglycerol, n-C12:0) (EC 3.1.1.5), encoded by ERR2230099.contigs.RAST.CDS.732 or ERR2230099.contigs.RAST.CDS.1270.
- 1-Acyl-sn-glycero-3-phosphoglycerol (n-C14:0) + H2O → Glycerophosphoglycerol + H+ + tetradecanoate (n-C14:0) in the cytosol. Lysophospholipase L1 (2-acylglycerophosphoglycerol, n-C14:0) (EC 3.1.1.5), encoded by ERR2230099.contigs.RAST.CDS.1270 or ERR2230099.contigs.RAST.CDS.732.
- 1-Acyl-sn-glycero-3-phosphoglycerol (n-C14:1) + H2O → Glycerophosphoglycerol + H+ + tetradecenoate (n-C14:1) in the cytosol. Lysophospholipase L1 (2-acylglycerophosphoglycerol, n-C14:1) (EC 3.1.1.5), encoded by ERR2230099.contigs.RAST.CDS.1270 or ERR2230099.contigs.RAST.CDS.732.
- 1-Acyl-sn-glycero-3-phosphoglycerol (n-C16:0) + H2O → Glycerophosphoglycerol + H+ + Hexadecanoate (n-C16:0) in the cytosol. Lysophospholipase L1 (2-acylglycerophosphoglycerol, n-C16:0) (EC 3.1.1.5), encoded by ERR2230099.contigs.RAST.CDS.732 or ERR2230099.contigs.RAST.CDS.1270.
- 1-Acyl-sn-glycero-3-phosphoglycerol (n-C16:1) + H2O → Glycerophosphoglycerol + H+ + Hexadecenoate (n-C16:1) in the cytosol. Lysophospholipase L1 (2-acylglycerophosphoglycerol, n-C16:1) (EC 3.1.1.5), encoded by ERR2230099.contigs.RAST.CDS.732 or ERR2230099.contigs.RAST.CDS.1270.
- 1-Acyl-sn-glycero-3-phosphoglycerol (n-C18:0) + H2O → Glycerophosphoglycerol + H+ + octadecanoate (n-C18:0) in the cytosol. Lysophospholipase L1 (2-acylglycerophosphoglycerol, n-C18:0) (EC 3.1.1.5), encoded by ERR2230099.contigs.RAST.CDS.1270 or ERR2230099.contigs.RAST.CDS.732.
- 1-Acyl-sn-glycero-3-phosphoglycerol (n-C18:1) + H2O → Glycerophosphoglycerol + H+ + octadecenoate (n-C18:1) in the cytosol. Lysophospholipase L1 (2-acylglycerophosphoglycerol, n-C18:1) (EC 3.1.1.5), encoded by ERR2230099.contigs.RAST.CDS.1270 or ERR2230099.contigs.RAST.CDS.732.
- 2-dodecanoyl-sn-glycerol 3-phosphate + H2O → laurate + Glycerol 3-phosphate + 2 H+ in the cytosol. Lysophospholipase L2 (2-acylglycerophosphotidate, n-C12:0) (EC 3.1.1.5), encoded by ERR2230099.contigs.RAST.CDS.732 or ERR2230099.contigs.RAST.CDS.1270.
- 2-tetradecanoyl-sn-glycerol 3-phosphate + H2O → Glycerol 3-phosphate + 2 H+ + tetradecanoate (n-C14:0) in the cytosol. Lysophospholipase L2 (2-acylglycerophosphotidate, n-C14:0) (EC 3.1.1.5), encoded by ERR2230099.contigs.RAST.CDS.732 or ERR2230099.contigs.RAST.CDS.1270.
- 2-tetradec-7-enoyl-sn-glycerol 3-phosphate + H2O → Glycerol 3-phosphate + 2 H+ + tetradecenoate (n-C14:1) in the cytosol. Lysophospholipase L2 (2-acylglycerophosphotidate, n-C14:1) (EC 3.1.1.5), encoded by ERR2230099.contigs.RAST.CDS.732 or ERR2230099.contigs.RAST.CDS.1270.
- 2-hexadecanoyl-sn-glycerol 3-phosphate + H2O → Glycerol 3-phosphate + 2 H+ + Hexadecanoate (n-C16:0) in the cytosol. Lysophospholipase L2 (2-acylglycerophosphotidate, n-C16:0) (EC 3.1.1.5), encoded by ERR2230099.contigs.RAST.CDS.1270 or ERR2230099.contigs.RAST.CDS.732.
- 2-hexadec-9-enoyl-sn-glycerol 3-phosphate + H2O → Glycerol 3-phosphate + 2 H+ + Hexadecenoate (n-C16:1) in the cytosol. Lysophospholipase L2 (2-acylglycerophosphotidate, n-C16:1) (EC 3.1.1.5), encoded by ERR2230099.contigs.RAST.CDS.1270 or ERR2230099.contigs.RAST.CDS.732.
- 2-octadecanoyl-sn-glycerol 3-phosphate + H2O → Glycerol 3-phosphate + 2 H+ + octadecanoate (n-C18:0) in the cytosol. Lysophospholipase L2 (2-acylglycerophosphotidate, n-C18:0) (EC 3.1.1.5), encoded by ERR2230099.contigs.RAST.CDS.732 or ERR2230099.contigs.RAST.CDS.1270.
- 2-octadec-11-enoyl-sn-glycerol 3-phosphate + H2O → Glycerol 3-phosphate + 2 H+ + octadecenoate (n-C18:1) in the cytosol. Lysophospholipase L2 (2-acylglycerophosphotidate, n-C18:1) (EC 3.1.1.5), encoded by ERR2230099.contigs.RAST.CDS.1270 or ERR2230099.contigs.RAST.CDS.732.
- 2-Acyl-sn-glycero-3-phosphoethanolamine (n-C12:0) + H2O → laurate + sn-Glycero-3-phosphoethanolamine + H+ in the cytosol. Lysophospholipase L2 (2-acylglycerophosphoethanolamine, n-C12:0) (EC 3.1.1.5), encoded by ERR2230099.contigs.RAST.CDS.1270 or ERR2230099.contigs.RAST.CDS.732.
- 2-Acyl-sn-glycero-3-phosphoethanolamine (n-C14:0) + H2O → sn-Glycero-3-phosphoethanolamine + H+ + tetradecanoate (n-C14:0) in the cytosol. Lysophospholipase L2 (2-acylglycerophosphoethanolamine, n-C14:0) (EC 3.1.1.5), encoded by ERR2230099.contigs.RAST.CDS.732 or ERR2230099.contigs.RAST.CDS.1270.
- 2-Acyl-sn-glycero-3-phosphoethanolamine (n-C14:1) + H2O → sn-Glycero-3-phosphoethanolamine + H+ + tetradecenoate (n-C14:1) in the cytosol. Lysophospholipase L2 (2-acylglycerophosphoethanolamine, n-C14:1) (EC 3.1.1.5), encoded by ERR2230099.contigs.RAST.CDS.1270 or ERR2230099.contigs.RAST.CDS.732.
- 2-Acyl-sn-glycero-3-phosphoethanolamine (n-C16:0) + H2O → sn-Glycero-3-phosphoethanolamine + H+ + Hexadecanoate (n-C16:0) in the cytosol. Lysophospholipase L2 (2-acylglycerophosphoethanolamine, n-C16:0) (EC 3.1.1.5), encoded by ERR2230099.contigs.RAST.CDS.732 or ERR2230099.contigs.RAST.CDS.1270.
- 2-Acyl-sn-glycero-3-phosphoethanolamine (n-C16:1) + H2O → sn-Glycero-3-phosphoethanolamine + H+ + Hexadecenoate (n-C16:1) in the cytosol. Lysophospholipase L2 (2-acylglycerophosphoethanolamine, n-C16:1) (EC 3.1.1.5), encoded by ERR2230099.contigs.RAST.CDS.1270 or ERR2230099.contigs.RAST.CDS.732.
- 2-Acyl-sn-glycero-3-phosphoethanolamine (n-C18:0) + H2O → sn-Glycero-3-phosphoethanolamine + H+ + octadecanoate (n-C18:0) in the cytosol. Lysophospholipase L2 (2-acylglycerophosphoethanolamine, n-C18:0) (EC 3.1.1.5), encoded by ERR2230099.contigs.RAST.CDS.732 or ERR2230099.contigs.RAST.CDS.1270.
- 2-Acyl-sn-glycero-3-phosphoethanolamine (n-C18:1) + H2O → sn-Glycero-3-phosphoethanolamine + H+ + octadecenoate (n-C18:1) in the cytosol. Lysophospholipase L2 (2-acylglycerophosphoethanolamine, n-C18:1) (EC 3.1.1.5), encoded by ERR2230099.contigs.RAST.CDS.1270 or ERR2230099.contigs.RAST.CDS.732.
- 2-Acyl-sn-glycero-3-phosphoglycerol (n-C12:0) + H2O → laurate + Glycerophosphoglycerol + H+ in the cytosol. Lysophospholipase L2 (2-acylglycerophosphoglycerol, n-C12:0) (EC 3.1.1.5), encoded by ERR2230099.contigs.RAST.CDS.732 or ERR2230099.contigs.RAST.CDS.1270.
- 2-Acyl-sn-glycero-3-phosphoglycerol (n-C14:0) + H2O → Glycerophosphoglycerol + H+ + tetradecanoate (n-C14:0) in the cytosol. Lysophospholipase L2 (2-acylglycerophosphoglycerol, n-C14:0) (EC 3.1.1.5), encoded by ERR2230099.contigs.RAST.CDS.732 or ERR2230099.contigs.RAST.CDS.1270.
- 2-Acyl-sn-glycero-3-phosphoglycerol (n-C14:1) + H2O → Glycerophosphoglycerol + H+ + tetradecenoate (n-C14:1) in the cytosol. Lysophospholipase L2 (2-acylglycerophosphoglycerol, n-C14:1) (EC 3.1.1.5), encoded by ERR2230099.contigs.RAST.CDS.1270 or ERR2230099.contigs.RAST.CDS.732.
- 2-Acyl-sn-glycero-3-phosphoglycerol (n-C16:0) + H2O → Glycerophosphoglycerol + H+ + Hexadecanoate (n-C16:0) in the cytosol. Lysophospholipase L2 (2-acylglycerophosphoglycerol, n-C16:0) (EC 3.1.1.5), encoded by ERR2230099.contigs.RAST.CDS.732 or ERR2230099.contigs.RAST.CDS.1270.
- 2-Acyl-sn-glycero-3-phosphoglycerol (n-C16:1) + H2O → Glycerophosphoglycerol + H+ + Hexadecenoate (n-C16:1) in the cytosol. Lysophospholipase L2 (2-acylglycerophosphoglycerol, n-C16:1) (EC 3.1.1.5), encoded by ERR2230099.contigs.RAST.CDS.732 or ERR2230099.contigs.RAST.CDS.1270.
- 2-Acyl-sn-glycero-3-phosphoglycerol (n-C18:0) + H2O → Glycerophosphoglycerol + H+ + octadecanoate (n-C18:0) in the cytosol. Lysophospholipase L2 (2-acylglycerophosphoglycerol, n-C18:0) (EC 3.1.1.5), encoded by ERR2230099.contigs.RAST.CDS.1270 or ERR2230099.contigs.RAST.CDS.732.
- 2-Acyl-sn-glycero-3-phosphoglycerol (n-C18:1) + H2O → Glycerophosphoglycerol + H+ + octadecenoate (n-C18:1) in the cytosol. Lysophospholipase L2 (2-acylglycerophosphoglycerol, n-C18:1) (EC 3.1.1.5), encoded by ERR2230099.contigs.RAST.CDS.1270 or ERR2230099.contigs.RAST.CDS.732.